Cardiolipin Biosynthesis CL(12:0/17:0/17:0/22:0) (SMP0190881)

Organism: Homo sapiens
Category: Metabolite Pathway / Metabolic

Summary:
Cardiolipin (CL) is an important component of the inner mitochondrial membrane where it constitutes about 20% of the total lipid composition. It is essential for the optimal function of numerous enzymes that are involved in mitochondrial energy metabolism (Wikipedia). Cardiolipin biosynthesis occurs mainly in the mitochondria, but there also exists an alternative synthesis route for CDP-diacylglycerol that takes place in the endoplasmic reticulum. This second route may supplement this pathway. All membrane-localized enzymes are coloured dark green in the image. First, dihydroxyacetone phosphate (or glycerone phosphate) from glycolysis is used by the cytosolic enzyme glycerol-3-phosphate dehydrogenase [NAD(+)] to synthesize sn-glycerol 3-phosphate. Second, the mitochondrial outer membrane enzyme glycerol-3-phosphate acyltransferase esterifies an acyl-group to the sn-1 position of sn-glycerol 3-phosphate to form 1-acyl-sn-glycerol 3-phosphate (lysophosphatidic acid or LPA). Third, the enzyme 1-acyl-sn-glycerol-3-phosphate acyltransferase converts LPA into phosphatidic acid (PA or 1,2-diacyl-sn-glycerol 3-phosphate) by esterifying an acyl-group to the sn-2 position of the glycerol backbone. PA is then transferred to the inner mitochondrial membrane to continue cardiolipin synthesis. Fourth, magnesium-dependent phosphatidate cytidylyltransferase catalyzes the conversion of PA into CDP-diacylglycerol. Fifth, CDP-diacylglycerol--glycerol-3-phosphate 3-phosphatidyltransferase synthesizes phosphatidylglycerophosphate (PGP). Sixth, phosphatidylglycerophosphatase and protein-tyrosine phosphatase dephosphorylates PGP to form phosphatidylglycerol (PG). Last, cardiolipin synthase catalyzes the synthesis of cardiolipin by transferring a phosphatidyl group from a second CDP-diacylglycerol to PG. It requires a divalent metal cation cofactor.

References:
PMID 16678169, PMID 21173190, PMID 22409430, PMID 16460752, PMID 24549054, PMID 7772607, PMID 14702039, PMID 17974005